Inositol phosphate metabolism in Streptococcus pneumoniae GA41688
Subsystem of AGORA2 Streptococcus pneumoniae GA41688, a genome-scale metabolic model of Streptococcus pneumoniae GA41688, version 2.01. It holds 3 reactions and 1 gene.

reaction | equation | compartment | EC | gene rule | PMID
Myo-Inositol 1-Phosphatase | H2O + 1D-myo-inositol 1-phosphate(2-) → myo-inositol + phosphate | cytosol | 3.1.3.25 | SPAR74_RS09880 | -
Myo-Inositol 3-Phosphatase | H2O + 1D-myo-inositol 3-phosphate(2-) → myo-inositol + phosphate | cytosol | 3.1.3.25 | SPAR74_RS09880 | -
Myo-Inositol 4-Phosphatase | H2O + 1D-myo-inositol 4-phosphate(2-) → myo-inositol + phosphate | cytosol | 3.1.3.25 | SPAR74_RS09880 | -